Path2Models BMID000000142620: Lysine degradation
Organism: Listeria monocytogenes J0161
2 reactions and 2 genes.
The model assigns no subsystems; reactions are grouped by the KEGG pathway of their KEGG reaction, so a group may be only a fragment of its pathway. Arrows are two-way because the pipeline did not curate directions.

1. Acetyl-CoA:acetyl-CoA C-acetyltransferase, EC 2.3.1.16, 2.3.1.9
   CoA + acetoacetyl-CoA(4-) <-> 2 acetyl-CoA(4-)  (intracellular)
   Genes: LMOG_00287

2. D-Lysine:2-oxocarboxylate aminotransferase, EC 2.6.1.21
   a 2-oxocarboxylate + D-lysinium(1+) <-> a D-amino acid + 6-amino-2-oxohexanoic acid zwitterion  (intracellular)
   Genes: LMOG_00069